One subsystem of AGORA2 Salmonella enterica subsp enterica serovar Montevideo str 80959 06, a genome-scale metabolic model of Salmonella enterica subsp enterica serovar Montevideo str 80959 06, version 2.01: 11 reactions and 16 genes.

1. S Propane 1 2 diol dehydratase, EC 4.2.1.28
   (S)-propane-1,2-diol -> H2O + Propanal  (cytosol)
   Genes: SEEM906_RS35835 or SEEM906_RS35825 or SEEM906_RS35830

2. Acetoacetyl Coenzyme A:Acetate Coa-Transferase, EC 6.2.1.16
   Acetoacetate + ATP + CoA -> Acetoacetyl-CoA + AMP + Diphosphate  (cytosol)
   Genes: SEEM906_RS35385 and unknown gene

3. 2-Oxobutanoate formate lyase, EC 2.3.1.54
   2-Oxobutanoate + CoA -> Formate + Propanoyl-CoA  (cytosol)
   Genes: (SEEM906_RS36045 or SEEM906_RS33245 or SEEM906_RS27265) or SEEM906_RS27265

4. 2-Methylcitrate Synthase, EC 2.3.3.5
   H2O + Oxaloacetate + Propanoyl-CoA -> 2-methylcitrate(3-) + CoA + H+  (cytosol)
   Genes: SEEM906_RS40405

5. 2-methylcitrate dehydratase, EC 4.2.1.79
   2-methylcitrate(3-) -> (Z)-but-2-ene-1,2,3-tricarboxylate + H2O  (cytosol)
   Genes: SEEM906_RS40410

6. 2-methylisocitrate dehydratase, EC 4.2.1.99
   (Z)-but-2-ene-1,2,3-tricarboxylate + H2O -> (2S,3R)-3-hydroxybutane-1,2,3-tricarboxylate  (cytosol)

7. methylisocitrate lyase, EC 4.1.3.30
   (2S,3R)-3-hydroxybutane-1,2,3-tricarboxylate <-> Pyruvate + Succinate  (cytosol)
   Genes: SEEM906_RS40400

8. Phosphate acetyltransferase, EC 2.3.1.8
   phosphate + Propanoyl-CoA -> CoA + Propanoyl phosphate  (cytosol)
   Genes: SEEM906_RS31010

9. Propionate kinase, EC 2.7.2.1
   ADP + Propanoyl phosphate <-> ATP + Propionate  (cytosol)
   Genes: (SEEM906_RS27260 or SEEM906_RS31015) or SEEM906_RS27260 or SEEM906_RS35750

10. Acetate Coenzyme A Ligase (ADP-Forming), EC 6.2.1.13
   ATP + CoA + Propionate -> ADP + phosphate + Propanoyl-CoA  (cytosol)
   Genes: SEEM906_RS40415 and SEEM906_RS28715

11. Acetyl Coenzyme A Synthase (Propionate), EC 6.2.1.17
   ATP + CoA + Propionate -> AMP + Propanoyl-CoA + Diphosphate  (cytosol)
   Genes: SEEM906_RS40415

Subsystem: Propanoate metabolism